Cardiolipin Biosynthesis CL(a-13:0/i-13:0/16:0/19:0) (PW587733)

Organism: Bos taurus
Category: Metabolic
Propagated by homology from PW385984

Reactions among these elements:
1. Dihydroxyacetone phosphate + NADH => Glycerol 3-phosphate + NAD; enzyme: Glycerol-3-phosphate dehydrogenase [NAD(+)], cytoplasmic (GPD1)
2. Anteisotridecanoyl-CoA + Glycerol 3-phosphate => Coenzyme A + LysoPA(a-13:0/0:0); enzyme: Glycerol-3-phosphate acyltransferase
3. LysoPA(a-13:0/0:0) + Isotridecanoyl-CoA => PA(a-13:0/i-13:0) + Coenzyme A; enzyme: 1-Acyl-sn-glycerol-3-phosphate acyltransferase epsilon
4. Cytidine triphosphate + PA(a-13:0/i-13:0) => Pyrophosphate + CDP-DG(a-13:0/i-13:0); enzyme: Phosphatidate cytidylyltransferase 2
5. CDP-DG(a-13:0/i-13:0) + Glycerol 3-phosphate => PGP(a-13:0/i-13:0) + Cytidine monophosphate; enzyme: CDP-diacylglycerol--glycerol-3-phosphate 3-phosphatidyltransferase, mitochondrial

Proteins:
Glycerol-3-phosphate dehydrogenase [NAD(+)], cytoplasmic (GPD1, Q5EA88); Glycerol-3-phosphate dehydrogenase [NAD(+)], cytoplasmic (GPD1, Q2HJE6); Phosphatidate cytidylyltransferase 2 (CDS2, A0JNC1); CDP-diacylglycerol--glycerol-3-phosphate 3-phosphatidyltransferase, mitochondrial (PGS1, Q2KJ28); Glycerol-3-phosphate acyltransferase; 1-Acyl-sn-glycerol-3-phosphate acyltransferase epsilon; Phosphatidylglycerophosphatase and protein-tyrosine phosphatase 1; Cardiolipin synthase

Genes in the diagram:
GPAM, AGPAT4, PTPMT1, CRLS1

Metabolites:
Anteisotridecanoyl-CoA; CDP-DG(a-13:0/i-13:0); Coenzyme A; Cytidine monophosphate; Cytidine triphosphate; Dihydroxyacetone phosphate; Glycerol 3-phosphate; Hydrogen Ion; Isotridecanoyl-CoA; LysoPA(a-13:0/0:0); NAD; NADH; PA(a-13:0/i-13:0); PG(16:0/16:0); PGP(a-13:0/i-13:0); Phosphate; Pyrophosphate; Water

Description:
Cardiolipin (CL) is an important component of the inner mitochondrial membrane where it constitutes about 20% of the total lipid composition. It is essential for the optimal function of numerous enzymes that are involved in mitochondrial energy metabolism (Wikipedia). Cardiolipin biosynthesis occurs mainly in the mitochondria, but there also exists an alternative synthesis route for CDP-diacylglycerol that takes place in the endoplasmic reticulum. This second route may supplement this pathway. All membrane-localized enzymes are coloured dark green in the image. First, dihydroxyacetone phosphate (or glycerone phosphate) from glycolysis is used by the cytosolic enzyme glycerol-3-phosphate dehydrogenase [NAD(+)] to synthesize sn-glycerol 3-phosphate. Second, the mitochondrial outer membrane enzyme glycerol-3-phosphate acyltransferase esterifies an acyl-group to the sn-1 position of sn-glycerol 3-phosphate to form 1-acyl-sn-glycerol 3-phosphate (lysophosphatidic acid or LPA). Third, the enzyme 1-acyl-sn-glycerol-3-phosphate acyltransferase converts LPA into phosphatidic acid (PA or 1,2-diacyl-sn-glycerol 3-phosphate) by esterifying an acyl-group to the sn-2 position of the glycerol backbone. PA is then transferred to the inner mitochondrial membrane to continue cardiolipin synthesis. Fourth, magnesium-dependent phosphatidate cytidylyltransferase catalyzes the conversion of PA into CDP-diacylglycerol. Fifth, CDP-diacylglycerol--glycerol-3-phosphate 3-phosphatidyltransferase synthesizes phosphatidylglycerophosphate (PGP). Sixth, phosphatidylglycerophosphatase and protein-tyrosine phosphatase dephosphorylates PGP to form phosphatidylglycerol (PG). Last, cardiolipin synthase catalyzes the synthesis of cardiolipin by transferring a phosphatidyl group from a second CDP-diacylglycerol to PG. It requires a divalent metal cation cofactor.